Reactions with no subsystem in Saccharomyces cerevisiae S288C (part 3 of 7)
Subsystem of wProt1 (hongzhonglu/digital_cell_course), a genome-scale metabolic model of Saccharomyces cerevisiae S288C. It holds 2044 reactions and 969 genes.

490. D-aminoacyl-tRNA deacylase (DTD) (EC 3.1.1.96) (D-tyrosyl-tRNA(Tyr) deacylase) (Gly-tRNA(Ala) deacylase) (EC 3.1.1.-) (reversible) (No1)
   H+ + tRNA(Tyr) + D-tyrosine + 9.25926e-07 prot_Q07648 → H2O + D-tyrosyl-tRNA(Tyr)  (cytoplasm)
   Genes: DTD1

491. D-aminoacyl-tRNA deacylase (DTD) (EC 3.1.1.96) (D-tyrosyl-tRNA(Tyr) deacylase) (Gly-tRNA(Ala) deacylase) (EC 3.1.1.-) (No1)
   H2O + D-tyrosyl-tRNA(Tyr) + 9.25926e-07 prot_Q07648 → H+ + tRNA(Tyr) + D-tyrosine  (cytoplasm)
   Genes: DTD1

492. prot_P07342_exchange
   → prot_P07342  (cytoplasm)
   Genes: ILV2

493. prot_P07806_exchange
   → prot_P07806  (cytoplasm)
   Genes: VAS1

494. prot_P07991_exchange
   → prot_P07991  (cytoplasm)
   Genes: CAR2

495. prot_P08067_exchange
   → prot_P08067  (cytoplasm)
   Genes: RIP1

496. prot_P08417_exchange
   → prot_P08417  (cytoplasm)
   Genes: FUM1

497. prot_P08524_exchange
   → prot_P08524  (cytoplasm)
   Genes: ERG20

498. prot_P08525_exchange
   → prot_P08525  (cytoplasm)
   Genes: QCR8

499. prot_P08536_exchange
   → prot_P08536  (cytoplasm)
   Genes: MET3

500. prot_P08566_exchange
   → prot_P08566  (cytoplasm)
   Genes: ARO1

501. prot_P09457_exchange
   → prot_P09457  (cytoplasm)
   Genes: ATP5

502. prot_P09624_exchange
   → prot_P09624  (cytoplasm)
   Genes: LPD1

503. prot_P09938_exchange
   → prot_P09938  (cytoplasm)
   Genes: RNR2

504. ribonucleotide reductase (No4)
   pmet_r_0974 + 0.000957854 prot_P09938 → dADP + H2O + TRX1 disulphide  (cytoplasm)
   Genes: RNR2

505. ribonucleotide reductase (No4)
   0.000957854 prot_P09938 + pmet_r_0976 → dCDP + H2O + TRX1 disulphide  (cytoplasm)
   Genes: RNR2

506. cytidylate kinase (dCMP) (reversible)
   ADP + dCDP → ATP + dCMP  (cytoplasm)

507. 5'-nucleotidase (dCMP)
   dCMP + H2O → deoxycytidine + phosphate  (cytoplasm)

508. cytidylate kinase (dCMP)
   ATP + dCMP → ADP + dCDP  (cytoplasm)

509. ribonucleotide reductase (No4)
   0.000957854 prot_P09938 + pmet_r_0978 → dGDP + H2O + TRX1 disulphide  (cytoplasm)
   Genes: RNR2

510. prot_P10174_exchange
   → prot_P10174  (cytoplasm)
   Genes: COX7

511. prot_P10614_exchange
   → prot_P10614  (cytoplasm)
   Genes: ERG11

512. prot_P10659_exchange
   → prot_P10659  (cytoplasm)
   Genes: SAM1

513. methionine adenosyltransferase (No2)
   pmet_r_0726 + 0.000476463 prot_P10659 → diphosphate + phosphate + S-adenosyl-L-methionine  (cytoplasm)
   Genes: SAM1

514. prot_P10869_exchange
   → prot_P10869  (cytoplasm)
   Genes: HOM3

515. prot_P10963_exchange
   → prot_P10963  (cytoplasm)
   Genes: PCK1

516. prot_P11154_exchange
   → prot_P11154  (cytoplasm)
   Genes: PYC1

517. pyruvate carboxylase (No2)
   pmet_r_0958 + 4.62963e-06 prot_P11154 → ADP + H+ + oxaloacetate + phosphate  (cytoplasm)
   Genes: PYC1

518. prot_P11412_exchange
   → prot_P11412  (cytoplasm)
   Genes: ZWF1

519. prot_P11986_exchange
   → prot_P11986  (cytoplasm)
   Genes: INO1

520. prot_P12683_exchange
   → prot_P12683  (cytoplasm)
   Genes: HMG1

521. hydroxymethylglutaryl CoA reductase (No2)
   pmet_r_0558 + 6.00603e-06 prot_P12683 → (R)-mevalonate + CoA + 2 NADP(+)  (cytoplasm)
   Genes: HMG1

522. prot_P12695_exchange
   → prot_P12695  (cytoplasm)
   Genes: LAT1

523. prot_P12709_exchange
   → prot_P12709  (cytoplasm)
   Genes: PGI1

524. prot_P13663_exchange
   → prot_P13663  (cytoplasm)
   Genes: HOM2

525. prot_P13711_exchange
   → prot_P13711  (cytoplasm)
   Genes: POX1

526. prot_P14020_exchange
   → prot_P14020  (cytoplasm)
   Genes: DPM1

527. prot_P14065_exchange
   → prot_P14065  (cytoplasm)
   Genes: GCY1

528. prot_P14540_exchange
   → prot_P14540  (cytoplasm)
   Genes: FBA1

529. prot_P14904_exchange
   → prot_P14904  (cytoplasm)
   Genes: APE1

530. prot_P15019_exchange
   → prot_P15019  (cytoplasm)
   Genes: TAL1

531. transaldolase (No2)
   pmet_r_1048 + 7.80275e-06 prot_P15019 → D-erythrose 4-phosphate + D-fructose 6-phosphate  (cytoplasm)
   Genes: TAL1

532. transaldolase (reversible) (No2)
   3.7037e-06 prot_P15019 + pmet_r_1048_REV → glyceraldehyde 3-phosphate + sedoheptulose 7-phosphate  (cytoplasm)
   Genes: TAL1

533. prot_P15180_exchange
   → prot_P15180  (cytoplasm)
   Genes: KRS1

534. prot_P15202_exchange
   → prot_P15202  (cytoplasm)
   Genes: CTA1

535. prot_P15454_exchange
   → prot_P15454  (cytoplasm)
   Genes: GUK1

536. prot_P15624_exchange
   → prot_P15624  (cytoplasm)
   Genes: FRS1

537. prot_P15703_exchange
   → prot_P15703  (cytoplasm)
   Genes: BGL2

538. prot_P16120_exchange
   → prot_P16120  (cytoplasm)
   Genes: THR4

539. prot_P16140_exchange
   → prot_P16140  (cytoplasm)
   Genes: VMA2

540. prot_P16387_exchange
   → prot_P16387  (cytoplasm)
   Genes: PDA1

541. prot_P16550_exchange
   → prot_P16550  (cytoplasm)
   Genes: APA1

542. prot_P16861_exchange
   → prot_P16861  (cytoplasm)
   Genes: PFK1

543. phosphofructokinase (No2)
   pmet_r_0886 + 4.32676e-07 prot_P16862 + 4.32676e-07 prot_P16861 → ADP + D-fructose 1,6-bisphosphate + H+  (cytoplasm)
   Genes: PFK1 and PFK2

544. phosphofructokinase (s7p) (No2)
   4.32676e-07 prot_P16862 + 4.32676e-07 prot_P16861 + pmet_r_0887 → ADP + H+ + sedoheptulose 1,7-bisphosphate  (cytoplasm)
   Genes: PFK1 and PFK2

545. prot_P16862_exchange
   → prot_P16862  (cytoplasm)
   Genes: PFK2

546. phosphofructokinase (No1)
   pmet_r_0886 + 7.78089e-07 prot_P16862 → ADP + D-fructose 1,6-bisphosphate + H+  (cytoplasm)
   Genes: PFK2

547. phosphofructokinase (s7p) (No1)
   7.78089e-07 prot_P16862 + pmet_r_0887 → ADP + H+ + sedoheptulose 1,7-bisphosphate  (cytoplasm)
   Genes: PFK2

548. prot_P17255_exchange
   → prot_P17255  (cytoplasm)
   Genes: VMA1

549. prot_P17505_exchange
   → prot_P17505  (cytoplasm)
   Genes: MDH1

550. prot_P17695_exchange
   → prot_P17695  (cytoplasm)
   Genes: GRX2

551. glutathione oxidoreductase (No3)
   pmet_r_0481 + 3.08642e-07 prot_P41921 + 3.08642e-07 prot_P17695 → 2 glutathione + NADP(+)  (cytoplasm)
   Genes: GRX2 and GLR1

552. (5-glutamyl)-peptide:amino-acid 5-glutamyltransferase (No1)
   glutathione + H2O + 7.30994e-09 prot_P38149 + 7.30994e-09 prot_P53871 → L-cysteinylglycine + L-glutamate  (cytoplasm)
   Genes: DUG2 and DUG3

553. Glutathione-specific gamma-glutamylcyclotransferase (Gamma-GCG) (EC 4.3.2.-) (No1)
   glutathione + 9.48047e-08 prot_P32656 → L-cysteinylglycine + 5-oxo-L-proline  (cytoplasm)
   Genes: GCG1

554. 5-oxo-L-proline amidohydrolase (ATP-hydrolysing) (No1)
   ATP + 2 H2O + 5-oxo-L-proline + 0.00237417 prot_P28273 → ADP + H+ + L-glutamate + phosphate  (cytoplasm)
   Genes: OXP1

555. Glutathione S-transferase 1 (EC 2.5.1.18) (GST-I) (arm)
   glutathione + RX → pmet_r_4200  (cytoplasm)
   Genes: GTO3 or ECM4

556. Glutathione S-transferase 1 (EC 2.5.1.18) (GST-I) (No1)
   pmet_r_4200 + 2.51838e-05 prot_Q04806 → HX + R-S-glutathione  (cytoplasm)
   Genes: GTO3

557. Glutathione S-transferase 1 (EC 2.5.1.18) (GST-I) (reversible) (arm)
   HX + R-S-glutathione → pmet_r_4200_REV  (cytoplasm)
   Genes: GTO3 or ECM4

558. Glutathione S-transferase 1 (EC 2.5.1.18) (GST-I) (reversible) (No1)
   7.27548e-06 prot_Q04806 + pmet_r_4200_REV → glutathione + RX  (cytoplasm)
   Genes: GTO3

559. glutathione:dehydroascorbate oxidoreductase (No1)
   2 glutathione + dehydroascorbate + 5.56502e-09 prot_P36156 → glutathione disulfide + ascorbate  (cytoplasm)
   Genes: ECM4

560. glutathione:dehydroascorbate oxidoreductase (reversible) (No1)
   glutathione disulfide + ascorbate + 2.78251e-09 prot_P36156 → 2 glutathione + dehydroascorbate  (cytoplasm)
   Genes: ECM4

561. Glutathione S-transferase 1 (EC 2.5.1.18) (GST-I) (reversible) (No2)
   2.78251e-09 prot_P36156 + pmet_r_4200_REV → glutathione + RX  (cytoplasm)
   Genes: ECM4

562. Glutathione S-transferase 1 (EC 2.5.1.18) (GST-I) (No2)
   pmet_r_4200 + 2.78251e-09 prot_P36156 → HX + R-S-glutathione  (cytoplasm)
   Genes: ECM4

563. glutathione peridoxase (No4)
   2.90259e-07 prot_P17695 + pmet_r_0483 → glutathione disulfide + 2 H2O  (cytoplasm)
   Genes: GRX2

564. glutathione peridoxase (reversible) (No4)
   2.90259e-07 prot_P17695 + pmet_r_0483_REV → 2 glutathione + hydrogen peroxide  (cytoplasm)
   Genes: GRX2

565. prot_P17709_exchange
   → prot_P17709  (cytoplasm)
   Genes: GLK1

566. hexokinase (D-glucose:ATP) (No2)
   pmet_r_0534 + 1.01379e-06 prot_P17709 → ADP + D-glucose 6-phosphate + H+  (cytoplasm)
   Genes: GLK1

567. prot_P18562_exchange
   → prot_P18562  (cytoplasm)
   Genes: FUR1

568. prot_P19097_exchange
   → prot_P19097  (cytoplasm)
   Genes: FAS2

569. prot_P19262_exchange
   → prot_P19262  (cytoplasm)
   Genes: KGD2

570. prot_P19358_exchange
   → prot_P19358  (cytoplasm)
   Genes: SAM2

571. methionine adenosyltransferase (No1)
   pmet_r_0726 + 3.14584 prot_P19358 → diphosphate + phosphate + S-adenosyl-L-methionine  (cytoplasm)
   Genes: SAM2

572. prot_P19414_exchange
   → prot_P19414  (cytoplasm)
   Genes: ACO1

573. prot_P19657_exchange
   → prot_P19657  (cytoplasm)
   Genes: PMA2

574. prot_P20967_exchange
   → prot_P20967  (cytoplasm)
   Genes: KGD1

575. prot_P21264_exchange
   → prot_P21264  (cytoplasm)
   Genes: ADE2

576. prot_P21306_exchange
   → prot_P21306  (cytoplasm)
   Genes: ATP15

577. prot_P21801_exchange
   → prot_P21801  (cytoplasm)
   Genes: SDH2

578. prot_P21954_exchange
   → prot_P21954  (cytoplasm)
   Genes: IDP1

579. prot_P22133_exchange
   → prot_P22133  (cytoplasm)
   Genes: MDH2

580. prot_P22203_exchange
   → prot_P22203  (cytoplasm)
   Genes: VMA4

581. prot_P22289_exchange
   → prot_P22289  (cytoplasm)
   Genes: QCR9

582. prot_P22768_exchange
   → prot_P22768  (cytoplasm)
   Genes: ARG1

583. prot_P22803_exchange
   → prot_P22803  (cytoplasm)
   Genes: TRX2

584. phosphoadenylyl-sulfate reductase (thioredoxin) (No1)
   7.93651e-05 prot_P22803 + pmet_r_0883 + 7.93651e-05 prot_P18408 → adenosine 3',5'-bismonophosphate + 2 H+ + sulphite + TRX1 disulphide  (cytoplasm)
   Genes: TRX2 and MET16

585. thioredoxin reductase (NADPH) (No1)
   8.34168e-06 prot_P22803 + pmet_r_1038 + 8.34168e-06 prot_P29509 → NADP(+) + TRX1  (cytoplasm)
   Genes: TRR1 and TRX2

586. prot_P22855_exchange
   → prot_P22855  (cytoplasm)
   Genes: AMS1

587. prot_P23254_exchange
   → prot_P23254  (cytoplasm)
   Genes: TKL1

588. transketolase 1 (No2)
   pmet_r_1049 + 4.02576e-06 prot_P23254 → glyceraldehyde 3-phosphate + sedoheptulose 7-phosphate  (cytoplasm)
   Genes: TKL1

589. transketolase 2 (No2)
   4.02576e-06 prot_P23254 + pmet_r_1050 → D-fructose 6-phosphate + glyceraldehyde 3-phosphate  (cytoplasm)
   Genes: TKL1

590. transketolase 1 (reversible) (No2)
   4.02576e-06 prot_P23254 + pmet_r_1049_REV → D-xylulose 5-phosphate + ribose-5-phosphate  (cytoplasm)
   Genes: TKL1

591. transketolase 2 (reversible) (No2)
   4.02576e-06 prot_P23254 + pmet_r_1050_REV → D-erythrose 4-phosphate + D-xylulose 5-phosphate  (cytoplasm)
   Genes: TKL1

592. prot_P23542_exchange
   → prot_P23542  (cytoplasm)
   Genes: AAT2

593. prot_P25087_exchange
   → prot_P25087  (cytoplasm)
   Genes: ERG6

594. prot_P25372_exchange
   → prot_P25372  (cytoplasm)
   Genes: TRX3

595. prot_P25373_exchange
   → prot_P25373  (cytoplasm)
   Genes: GRX1

596. glutathione oxidoreductase (No1)
   pmet_r_0481 + 3.08642e-07 prot_P25373 + 3.08642e-07 prot_P41921 → 2 glutathione + NADP(+)  (cytoplasm)
   Genes: GRX1 and GLR1

597. glutathione peridoxase (No3)
   2.90259e-07 prot_P25373 + pmet_r_0483 → glutathione disulfide + 2 H2O  (cytoplasm)
   Genes: GRX1

598. glutathione peridoxase (reversible) (No3)
   2.90259e-07 prot_P25373 + pmet_r_0483_REV → 2 glutathione + hydrogen peroxide  (cytoplasm)
   Genes: GRX1

599. prot_P25605_exchange
   → prot_P25605  (cytoplasm)
   Genes: ILV6

600. prot_P26263_exchange
   → prot_P26263  (cytoplasm)
   Genes: PDC6

601. 3-methyl-2-oxobutanoate decarboxylase (No1)
   pmet_r_0062 + 4.48029e-06 prot_P26263 → CO2 + isobutyraldehyde  (cytoplasm)
   Genes: PDC6

602. 3-methyl-2-oxopentanoate decarboxylase (No2)
   4.48029e-06 prot_P26263 + pmet_r_0064 → 2-methylbutanal + CO2  (cytoplasm)
   Genes: PDC6

603. acetaldehyde condensation (No1)
   4.48029e-06 prot_P26263 + pmet_r_0095 → (R)-acetoin  (cytoplasm)
   Genes: PDC6

604. indole-3-pyruvate decarboxylase (No1)
   4.48029e-06 prot_P26263 + pmet_r_0567 → CO2 + indol-3-ylacetaldehyde  (cytoplasm)
   Genes: PDC6

605. pyruvate decarboxylase (No1)
   4.48029e-06 prot_P26263 + pmet_r_0959 → acetaldehyde + CO2  (cytoplasm)
   Genes: PDC6

606. pyruvate decarboxylase (acetoin-forming) (No1)
   4.48029e-06 prot_P26263 + pmet_r_0960 → (R)-acetoin + CO2  (cytoplasm)
   Genes: PDC6

607. prot_P26637_exchange
   → prot_P26637  (cytoplasm)
   Genes: CDC60

608. prot_P27796_exchange
   → prot_P27796  (cytoplasm)
   Genes: POT1

609. prot_P28240_exchange
   → prot_P28240  (cytoplasm)
   Genes: ICL1

610. prot_P28241_exchange
   → prot_P28241  (cytoplasm)
   Genes: IDH2

611. prot_P28777_exchange
   → prot_P28777  (cytoplasm)
   Genes: ARO2

612. prot_P28834_exchange
   → prot_P28834  (cytoplasm)
   Genes: IDH1

613. prot_P29509_exchange
   → prot_P29509  (cytoplasm)
   Genes: TRR1

614. thioredoxin reductase (NADPH) (No2)
   8.34168e-06 prot_P22217 + pmet_r_1038 + 8.34168e-06 prot_P29509 → NADP(+) + TRX1  (cytoplasm)
   Genes: TRR1 and TRX1

615. thioredoxin reductase (NADPH) (No3)
   pmet_r_1038 + 8.34168e-06 prot_P29509 → NADP(+) + TRX1  (cytoplasm)
   Genes: TRR1

616. prot_P29952_exchange
   → prot_P29952  (cytoplasm)
   Genes: PMI40

617. prot_P30624_exchange
   → prot_P30624  (cytoplasm)
   Genes: FAA1

618. prot_P30902_exchange
   → prot_P30902  (cytoplasm)
   Genes: ATP7

619. prot_P30952_exchange
   → prot_P30952  (cytoplasm)
   Genes: MLS1

620. malate synthase (No2)
   pmet_r_0716 + 1.44676e-05 prot_P30952 → (S)-malate + CoA + H+  (cytoplasm)
   Genes: MLS1

621. prot_P31116_exchange
   → prot_P31116  (cytoplasm)
   Genes: HOM6

622. prot_P31373_exchange
   → prot_P31373  (cytoplasm)
   Genes: CYS3

623. O-succinylhomoserine lyase (L-cysteine) (No3)
   0.00185185 prot_P31373 + pmet_r_0815 → H+ + L-cystathionine + succinate  (cytoplasm)
   Genes: CYS3

624. O-succinylhomoserine lyase (L-cysteine) (reversible) (No3)
   0.000153468 prot_P31373 + pmet_r_0815_REV → L-cysteine + O-succinyl-L-homoserine  (cytoplasm)
   Genes: CYS3

625. prot_P31412_exchange
   → prot_P31412  (cytoplasm)
   Genes: VMA5

626. prot_P32191_exchange
   → prot_P32191  (cytoplasm)
   Genes: GUT2

627. prot_P32263_exchange
   → prot_P32263  (cytoplasm)
   Genes: PRO3

628. prot_P32288_exchange
   → prot_P32288  (cytoplasm)
   Genes: GLN1

629. prot_P32316_exchange
   → prot_P32316  (cytoplasm)
   Genes: ACH1

630. prot_P32327_exchange
   → prot_P32327  (cytoplasm)
   Genes: PYC2

631. pyruvate carboxylase (No1)
   pmet_r_0958 + 4.62963e-06 prot_P32327 → ADP + H+ + oxaloacetate + phosphate  (cytoplasm)
   Genes: PYC2

632. prot_P32340_exchange
   → prot_P32340  (cytoplasm)
   Genes: NDI1

633. prot_P32377_exchange
   → prot_P32377  (cytoplasm)
   Genes: MVD1

634. prot_P32419_exchange
   → prot_P32419  (cytoplasm)
   Genes: MDH3

635. prot_P32449_exchange
   → prot_P32449  (cytoplasm)
   Genes: ARO4

636. 3-deoxy-D-arabino-heptulosonate 7-phosphate synthetase (No1)
   2.27687e-06 prot_P32449 + pmet_r_0042 → 7-phospho-2-dehydro-3-deoxy-D-arabino-heptonic acid + phosphate  (cytoplasm)
   Genes: ARO4

637. prot_P32463_exchange
   → prot_P32463  (cytoplasm)
   Genes: ACP1

638. prot_P32473_exchange
   → prot_P32473  (cytoplasm)
   Genes: PDB1

639. prot_P32476_exchange
   → prot_P32476  (cytoplasm)
   Genes: ERG1

640. prot_P32582_exchange
   → prot_P32582  (cytoplasm)
   Genes: CYS4

641. prot_P32799_exchange
   → prot_P32799  (cytoplasm)
   Genes: COX13

642. prot_P32861_exchange
   → prot_P32861  (cytoplasm)
   Genes: UGP1

643. UTP-glucose-1-phosphate uridylyltransferase (No2)
   pmet_r_1084 + 1.02881e-05 prot_P32861 → diphosphate + UDP-D-glucose  (cytoplasm)
   Genes: UGP1

644. UDP-glucose:ergosterol glucosyltransferase (No1)
   ergosterol + UDP-D-glucose + 5.84795e-07 prot_Q06321 → ergosterol 3-beta-D-glucoside + H+ + UDP  (cytoplasm)
   Genes: ATG26

645. UTP-glucose-1-phosphate uridylyltransferase (reversible) (No2)
   1.02881e-05 prot_P32861 + pmet_r_1084_REV → D-glucose 1-phosphate + H+ + UTP  (cytoplasm)
   Genes: UGP1

646. prot_P33315_exchange
   → prot_P33315  (cytoplasm)
   Genes: TKL2

647. transketolase 1 (No1)
   pmet_r_1049 + 4.02576e-06 prot_P33315 → glyceraldehyde 3-phosphate + sedoheptulose 7-phosphate  (cytoplasm)
   Genes: TKL2

648. transketolase 2 (No1)
   4.02576e-06 prot_P33315 + pmet_r_1050 → D-fructose 6-phosphate + glyceraldehyde 3-phosphate  (cytoplasm)
   Genes: TKL2

649. transketolase 1 (reversible) (No1)
   4.02576e-06 prot_P33315 + pmet_r_1049_REV → D-xylulose 5-phosphate + ribose-5-phosphate  (cytoplasm)
   Genes: TKL2

650. transketolase 2 (reversible) (No1)
   4.02576e-06 prot_P33315 + pmet_r_1050_REV → D-erythrose 4-phosphate + D-xylulose 5-phosphate  (cytoplasm)
   Genes: TKL2

651. prot_P33330_exchange
   → prot_P33330  (cytoplasm)
   Genes: SER1

652. prot_P33421_exchange
   → prot_P33421  (cytoplasm)
   Genes: SDH3

653. prot_P33734_exchange
   → prot_P33734  (cytoplasm)
   Genes: HIS7

654. prot_P34227_exchange
   → prot_P34227  (cytoplasm)
   Genes: PRX1

655. prot_P36010_exchange
   → prot_P36010  (cytoplasm)
   Genes: YNK1

656. prot_P36060_exchange
   → prot_P36060  (cytoplasm)
   Genes: MCR1

657. prot_P37012_exchange
   → prot_P37012  (cytoplasm)
   Genes: PGM2

658. phosphoglucomutase (No1)
   pmet_r_0888 + 1.29199e-06 prot_P37012 → D-glucose 1-phosphate  (cytoplasm)
   Genes: PGM2

659. phosphopentomutase (No2)
   1.29199e-06 prot_P37012 + pmet_r_0907 → ribose-5-phosphate  (cytoplasm)
   Genes: PGM2

660. phosphoglucomutase (reversible) (No1)
   1.29199e-06 prot_P37012 + pmet_r_0888_REV → D-glucose 6-phosphate  (cytoplasm)
   Genes: PGM2

661. phosphopentomutase (reversible) (No2)
   1.29199e-06 prot_P37012 + pmet_r_0907_REV → alpha-D-ribose 1-phosphate(2-)  (cytoplasm)
   Genes: PGM2

662. prot_P37291_exchange
   → prot_P37291  (cytoplasm)
   Genes: SHM2

663. prot_P37292_exchange
   → prot_P37292  (cytoplasm)
   Genes: SHM1

664. prot_P37298_exchange
   → prot_P37298  (cytoplasm)
   Genes: SDH4

665. prot_P37299_exchange
   → prot_P37299  (cytoplasm)
   Genes: QCR10

666. prot_P38009_exchange
   → prot_P38009  (cytoplasm)
   Genes: ADE17

667. inosine monophosphate cyclohydrolase (No2)
   pmet_r_0570 + 3.22997e-05 prot_P38009 → H2O + IMP  (cytoplasm)
   Genes: ADE17

668. phosphoribosylaminoimidazolecarboxamide formyltransferase (No2)
   3.22997e-05 prot_P38009 + pmet_r_0912 → phosphoribosyl-formamido-carboxamide + THF  (cytoplasm)
   Genes: ADE17

669. inosine monophosphate cyclohydrolase (reversible) (No2)
   3.22997e-05 prot_P38009 + pmet_r_0570_REV → phosphoribosyl-formamido-carboxamide  (cytoplasm)
   Genes: ADE17

670. phosphoribosylaminoimidazolecarboxamide formyltransferase (reversible) (No2)
   3.22997e-05 prot_P38009 + pmet_r_0912_REV → 10-formyl-THF + AICAR  (cytoplasm)
   Genes: ADE17

671. prot_P38013_exchange
   → prot_P38013  (cytoplasm)
   Genes: AHP1

672. prot_P38071_exchange
   → prot_P38071  (cytoplasm)
   Genes: ETR1

673. prot_P38077_exchange
   → prot_P38077  (cytoplasm)
   Genes: ATP3

674. prot_P38088_exchange
   → prot_P38088  (cytoplasm)
   Genes: GRS1

675. glycyl-tRNA synthetase (No1)
   pmet_r_0512 + 0.000380518 prot_P38088 → AMP + diphosphate + Gly-tRNA(Gly)  (cytoplasm)
   Genes: GRS1

676. prot_P38115_exchange
   → prot_P38115  (cytoplasm)
   Genes: ARA1

677. prot_P38158_exchange
   → prot_P38158  (cytoplasm)
   Genes: MAL32

678. alpha-glucosidase (No1)
   pmet_r_0198 + 2.17354e-07 prot_P38158 → 2 D-glucose  (cytoplasm)
   Genes: MAL32

679. prot_P38625_exchange
   → prot_P38625  (cytoplasm)
   Genes: GUA1

680. prot_P38707_exchange
   → prot_P38707  (cytoplasm)
   Genes: DED81

681. prot_P38708_exchange
   → prot_P38708  (cytoplasm)
   Genes: YHR020W

682. prot_P38715_exchange
   → prot_P38715  (cytoplasm)
   Genes: GRE3

683. alcohol dehydrogenase (glycerol, NADP) (No2)
   pmet_r_0164 + 0.000505051 prot_P38715 → glycerol + NADP(+)  (cytoplasm)
   Genes: GRE3

684. L-lactaldehyde:NADP+ 1-oxidoreductase (No1)
   1.04428e-06 prot_P38715 + pmet_r_0688 → (S)-lactaldehyde + NADP(+)  (cytoplasm)
   Genes: GRE3

685. lactaldehyde dehydrogenase (No1)
   (S)-lactaldehyde + H2O + NAD + 2.45821e-06 prot_Q12068 → (S)-lactate + 2 H+ + NADH  (cytoplasm)
   Genes: GRE2

686. prot_P38720_exchange
   → prot_P38720  (cytoplasm)
   Genes: GND1

687. phosphogluconate dehydrogenase (No2)
   pmet_r_0889 + 7.63126e-06 prot_P38720 → CO2 + D-ribulose 5-phosphate + NADPH  (cytoplasm)
   Genes: GND1

688. prot_P38891_exchange
   → prot_P38891  (cytoplasm)
   Genes: BAT1

689. prot_P38998_exchange
   → prot_P38998  (cytoplasm)
   Genes: LYS1

690. prot_P38999_exchange
   → prot_P38999  (cytoplasm)
   Genes: LYS9

691. prot_P39518_exchange
   → prot_P39518  (cytoplasm)
   Genes: FAA2

692. prot_P39522_exchange
   → prot_P39522  (cytoplasm)
   Genes: ILV3

693. prot_P39533_exchange
   → prot_P39533  (cytoplasm)
   Genes: ACO2

694. prot_P39676_exchange
   → prot_P39676  (cytoplasm)
   Genes: YHB1

695. nitric oxide, NADPH2:oxygen oxidoreductase (No1)
   NADH + 2 oxygen + 2 nitric oxide + 3.34672e-06 prot_P39676 → H+ + NAD + 2 nitrate  (cytoplasm)
   Genes: YHB1

696. Flavohemoprotein (EC 1.14.12.17) (Flavohemoglobin) (Hemoglobin-like protein) (Nitric oxide dioxygenase) (NO oxygenase) (NOD) (No1)
   NADPH + 2 oxygen + 2 nitric oxide + 4.14594e-07 prot_P39676 → H+ + NADP(+) + 2 nitrate  (cytoplasm)
   Genes: YHB1

697. prot_P39692_exchange
   → prot_P39692  (cytoplasm)
   Genes: MET10

698. prot_P39726_exchange
   → prot_P39726  (cytoplasm)
   Genes: GCV3

699. prot_P39954_exchange
   → prot_P39954  (cytoplasm)
   Genes: SAH1

700. prot_P39976_exchange
   → prot_P39976  (cytoplasm)
   Genes: DLD3

701. prot_P40029_exchange
   → prot_P40029  (cytoplasm)
   Genes: MXR1

702. prot_P40054_exchange
   → prot_P40054  (cytoplasm)
   Genes: SER3

703. phosphoglycerate dehydrogenase (No1)
   pmet_r_0891 + 8.93176e-07 prot_P40054 → 3-phospho-hydroxypyruvate + H+ + NADH  (cytoplasm)
   Genes: SER3

704. prot_P40215_exchange
   → prot_P40215  (cytoplasm)
   Genes: NDE1

705. prot_P40495_exchange
   → prot_P40495  (cytoplasm)
   Genes: LYS12

706. prot_P40510_exchange
   → prot_P40510  (cytoplasm)
   Genes: SER33

707. phosphoglycerate dehydrogenase (No2)
   pmet_r_0891 + 8.93176e-07 prot_P40510 → 3-phospho-hydroxypyruvate + H+ + NADH  (cytoplasm)
   Genes: SER33

708. prot_P40581_exchange
   → prot_P40581  (cytoplasm)
   Genes: HYR1

709. glutathione peridoxase (No5)
   pmet_r_0483 + 2.90259e-07 prot_P40581 → glutathione disulfide + 2 H2O  (cytoplasm)
   Genes: HYR1

710. glutathione peridoxase (reversible) (No5)
   2.90259e-07 prot_P40581 + pmet_r_0483_REV → 2 glutathione + hydrogen peroxide  (cytoplasm)
   Genes: HYR1

711. prot_P40582_exchange
   → prot_P40582  (cytoplasm)
   Genes: GTT1

712. prot_P40825_exchange
   → prot_P40825  (cytoplasm)
   Genes: ALA1

713. prot_P41277_exchange
   → prot_P41277  (cytoplasm)
   Genes: GPP1

714. glycerol-3-phosphatase (No2)
   pmet_r_0489 + 2.48905e-05 prot_P41277 → glycerol + phosphate  (cytoplasm)
   Genes: GPP1

715. prot_P41338_exchange
   → prot_P41338  (cytoplasm)
   Genes: ERG10

716. prot_P41903_exchange
   → prot_P41903  (cytoplasm)
   Genes: TES1

717. prot_P41939_exchange
   → prot_P41939  (cytoplasm)
   Genes: IDP2

718. prot_P41940_exchange
   → prot_P41940  (cytoplasm)
   Genes: PSA1

719. prot_P42222_exchange
   → prot_P42222  (cytoplasm)
   Genes: ERR3

720. enolase (No4)
   pmet_r_0366 + 1.20773e-06 prot_P42222 → H2O + phosphoenolpyruvate  (cytoplasm)
   Genes: ERR3

721. enolase (reversible) (No4)
   8.15315e-06 prot_P42222 + pmet_r_0366_REV → 2-phospho-D-glyceric acid  (cytoplasm)
   Genes: ERR3

722. prot_P43567_exchange
   → prot_P43567  (cytoplasm)
   Genes: AGX1

723. prot_P43616_exchange
   → prot_P43616  (cytoplasm)
   Genes: DUG1

724. prot_P46367_exchange
   → prot_P46367  (cytoplasm)
   Genes: ALD4

725. acetaldehyde dehydrogenase (No4)
   7.73754e-06 prot_P46367 + pmet_r_2116 → acetate + H+ + NADH  (cytoplasm)
   Genes: ALD4

726. prot_P46655_exchange
   → prot_P46655  (cytoplasm)
   Genes: GUS1

727. prot_P47052_exchange
   → prot_P47052  (cytoplasm)
   Genes: SDH9

728. prot_P47096_exchange
   → prot_P47096  (cytoplasm)
   Genes: BNA1

729. prot_P47143_exchange
   → prot_P47143  (cytoplasm)
   Genes: ADO1

730. prot_P47169_exchange
   → prot_P47169  (cytoplasm)
   Genes: MET5

731. prot_P47176_exchange
   → prot_P47176  (cytoplasm)
   Genes: BAT2

732. prot_P47912_exchange
   → prot_P47912  (cytoplasm)
   Genes: FAA4

733. prot_P49367_exchange
   → prot_P49367  (cytoplasm)
   Genes: LYS4

734. prot_P49723_exchange
   → prot_P49723  (cytoplasm)
   Genes: RNR4

735. ribonucleotide reductase (No2)
   pmet_r_0974 + 0.000957854 prot_P49723 → dADP + H2O + TRX1 disulphide  (cytoplasm)
   Genes: RNR4

736. ribonucleotide reductase (No2)
   0.000957854 prot_P49723 + pmet_r_0976 → dCDP + H2O + TRX1 disulphide  (cytoplasm)
   Genes: RNR4

737. ribonucleotide reductase (No2)
   0.000957854 prot_P49723 + pmet_r_0978 → dGDP + H2O + TRX1 disulphide  (cytoplasm)
   Genes: RNR4

738. prot_P50095_exchange
   → prot_P50095  (cytoplasm)
   Genes: IMD3

739. IMP dehydrogenase (No2)
   pmet_r_0565 + 0.000112918 prot_P50095 → H+ + NADH + xanthosine-5-phosphate  (cytoplasm)
   Genes: IMD3

740. 5'-nucleotidase (XMP)
   H2O + xanthosine-5-phosphate → phosphate + xanthosine  (cytoplasm)

741. prot_P52910_exchange
   → prot_P52910  (cytoplasm)
   Genes: ACS2

742. acetyl-CoA synthetase (No2)
   pmet_r_0112 + 4.45157e-06 prot_P52910 → acetyl-CoA + AMP + diphosphate  (cytoplasm)
   Genes: ACS2

743. prot_P53090_exchange
   → prot_P53090  (cytoplasm)
   Genes: ARO8

744. 2-aminoadipate transaminase (No2)
   pmet_r_0018 + 2.31481e-07 prot_P53090 → 2-oxoglutarate + L-2-aminoadipate  (cytoplasm)
   Genes: ARO8

745. 2-aminoadipate transaminase (reversible) (No2)
   9.99201e-07 prot_P53090 + pmet_r_0018_REV → 2-oxoadipic acid + L-glutamate  (cytoplasm)
   Genes: ARO8

746. prot_P53184_exchange
   → prot_P53184  (cytoplasm)
   Genes: PNC1

747. prot_P53228_exchange
   → prot_P53228  (cytoplasm)
   Genes: NQM1

748. transaldolase (No1)
   pmet_r_1048 + 2.13675e-05 prot_P53228 → D-erythrose 4-phosphate + D-fructose 6-phosphate  (cytoplasm)
   Genes: NQM1

749. transaldolase (reversible) (No1)
   1.213e-05 prot_P53228 + pmet_r_1048_REV → glyceraldehyde 3-phosphate + sedoheptulose 7-phosphate  (cytoplasm)
   Genes: NQM1

750. prot_P53312_exchange
   → prot_P53312  (cytoplasm)
   Genes: LSC2

751. prot_P53319_exchange
   → prot_P53319  (cytoplasm)
   Genes: GND2

752. phosphogluconate dehydrogenase (No1)
   pmet_r_0889 + 7.63126e-06 prot_P53319 → CO2 + D-ribulose 5-phosphate + NADPH  (cytoplasm)
   Genes: GND2

753. prot_P53598_exchange
   → prot_P53598  (cytoplasm)
   Genes: LSC1

754. prot_P53839_exchange
   → prot_P53839  (cytoplasm)
   Genes: GOR1

755. prot_P54114_exchange
   → prot_P54114  (cytoplasm)
   Genes: ALD3

756. aldehyde dehydrogenase (3-aminopropanal, NAD) (No2)
   pmet_r_0172 + 4.11523e-06 prot_P54114 → beta-alanine + 2 H+ + NADH  (cytoplasm)
   Genes: ALD3

757. aldehyde dehydrogenase (phenylacetaldehyde, NAD) (No1)
   5.55556e-06 prot_P54114 + pmet_r_0185 → 2 H+ + NADH + phenylacetic acid  (cytoplasm)
   Genes: ALD3

758. R06790
   H+ + phenylacetic acid → 4-hydroxyphenyl acetate  (cytoplasm)

759. 2-phenylacetamide amidohydrolase (reversible) (No1)
   ammonium + phenylacetic acid + 3.84947e-08 prot_P22580 → H2O + 2-Phenylacetamide  (cytoplasm)
   Genes: AMD2

760. 2-phenylacetamide amidohydrolase (No1)
   H2O + 2-Phenylacetamide + 3.84947e-08 prot_P22580 → ammonium + phenylacetic acid  (cytoplasm)
   Genes: AMD2

761. prot_P54115_exchange
   → prot_P54115  (cytoplasm)
   Genes: ALD6

762. prot_P54838_exchange
   → prot_P54838  (cytoplasm)
   Genes: DAK1

763. dihydroxyacetone kinase (No2)
   pmet_r_0354 + 1.15644e-05 prot_P54838 → ADP + dihydroxyacetone phosphate + H+  (cytoplasm)
   Genes: DAK1

764. methylglyoxal synthase
   dihydroxyacetone phosphate → methylglyoxal + phosphate  (cytoplasm)

765. prot_P54839_exchange
   → prot_P54839  (cytoplasm)
   Genes: ERG13

766. prot_P54861_exchange
   → prot_P54861  (cytoplasm)
   Genes: DNM1

767. nucleoside triphosphatase (No2)
   pmet_r_0804 + 8.96057e-05 prot_P54861 → GDP + H+ + phosphate  (cytoplasm)
   Genes: DNM1

768. prot_P61829_exchange
   → prot_P61829  (cytoplasm)
   Genes: OLI1

769. prot_P80210_exchange
   → prot_P80210  (cytoplasm)
   Genes: ADE12

770. prot_P81449_exchange
   → prot_P81449  (cytoplasm)
   Genes: TIM11

771. prot_P81450_exchange
   → prot_P81450  (cytoplasm)
   Genes: ATP18

772. prot_P81451_exchange
   → prot_P81451  (cytoplasm)
   Genes: ATP19

773. prot_Q00055_exchange
   → prot_Q00055  (cytoplasm)
   Genes: GPD1

774. glycerol-3-phosphate dehydrogenase (NAD) (No1)
   pmet_r_0491 + 2.45821e-06 prot_Q00055 → glycerol 3-phosphate + NAD  (cytoplasm)
   Genes: GPD1

775. prot_Q00711_exchange
   → prot_Q00711  (cytoplasm)
   Genes: SDH1

776. prot_Q00764_exchange
   → prot_Q00764  (cytoplasm)
   Genes: TPS1

777. alpha,alpha-trehalose-phosphate synthase (UDP-forming) (No1)
   pmet_r_0195 + 1.76367e-06 prot_Q00764 + 1.76367e-06 prot_P31688 + 1.76367e-06 prot_P38427 → alpha,alpha-trehalose 6-phosphate + H+ + UDP  (cytoplasm)
   Genes: TPS1 and TPS2 and TSL1

778. alpha,alpha-trehalose-phosphate synthase (UDP-forming) (No2)
   pmet_r_0195 + 1.76367e-06 prot_Q00764 + 1.76367e-06 prot_P31688 + 1.76367e-06 prot_P38426 → alpha,alpha-trehalose 6-phosphate + H+ + UDP  (cytoplasm)
   Genes: TPS1 and TPS2 and TPS3

779. trehalose-phosphatase (No1)
   1.76367e-06 prot_Q00764 + 1.76367e-06 prot_P31688 + 1.76367e-06 prot_P38427 + pmet_r_1051 → phosphate + trehalose  (cytoplasm)
   Genes: TPS1 and TPS2 and TSL1

780. trehalose-phosphatase (No2)
   1.76367e-06 prot_Q00764 + 1.76367e-06 prot_P31688 + 1.76367e-06 prot_P38426 + pmet_r_1051 → phosphate + trehalose  (cytoplasm)
   Genes: TPS1 and TPS2 and TPS3

781. prot_Q00955_exchange
   → prot_Q00955  (cytoplasm)
   Genes: ACC1

782. prot_Q01217_exchange
   → prot_Q01217  (cytoplasm)
   Genes: ARG56

783. prot_Q01519_exchange
   → prot_Q01519  (cytoplasm)
   Genes: COX12

784. prot_Q01574_exchange
   → prot_Q01574  (cytoplasm)
   Genes: ACS1

785. acetyl-CoA synthetase (No1)
   pmet_r_0112 + 4.45157e-06 prot_Q01574 → acetyl-CoA + AMP + diphosphate  (cytoplasm)
   Genes: ACS1

786. prot_Q02196_exchange
   → prot_Q02196  (cytoplasm)
   Genes: MET14

787. prot_Q02207_exchange
   → prot_Q02207  (cytoplasm)
   Genes: FOX2

788. prot_Q04178_exchange
   → prot_Q04178  (cytoplasm)
   Genes: HPT1

789. prot_Q04432_exchange
   → prot_Q04432  (cytoplasm)
   Genes: HSP31

790. prot_Q05016_exchange
   → prot_Q05016  (cytoplasm)
   Genes: ORA1

791. prot_Q05506_exchange
   → prot_Q05506  (cytoplasm)
   Genes: YDR341C

792. prot_Q05911_exchange
   → prot_Q05911  (cytoplasm)
   Genes: ADE13

793. prot_Q06405_exchange
   → prot_Q06405  (cytoplasm)
   Genes: ATP17

794. prot_Q06494_exchange
   → prot_Q06494  (cytoplasm)
   Genes: YPR127W

795. prot_Q08911_exchange
   → prot_Q08911  (cytoplasm)
   Genes: FDH1

796. prot_Q12154_exchange
   → prot_Q12154  (cytoplasm)
   Genes: GET3

797. prot_Q12165_exchange
   → prot_Q12165  (cytoplasm)
   Genes: ATP16

798. prot_Q12233_exchange
   → prot_Q12233  (cytoplasm)
   Genes: ATP20

799. prot_Q12305_exchange
   → prot_Q12305  (cytoplasm)
   Genes: RDL1

800. prot_Q12349_exchange
   → prot_Q12349  (cytoplasm)
   Genes: ATP14

801. prot_Q12428_exchange
   → prot_Q12428  (cytoplasm)
   Genes: PDH1

802. prot_Q12447_exchange
   → prot_Q12447  (cytoplasm)
   Genes: PAA1

803. draw_prot_A2P2R3
   29.2718 prot_pool → prot_A2P2R3  (cytoplasm)
   Genes: YMR084W

804. glutamine-fructose-6-phosphate transaminase (No1)
   pmet_r_0477 + 7.82473e-06 prot_A2P2R3 → alpha-D-glucosamine 6-phosphate + L-glutamate  (cytoplasm)
   Genes: YMR084W

805. glucosamine-6-phosphate deaminase
   alpha-D-glucosamine 6-phosphate + H2O → ammonium + D-fructose 6-phosphate  (cytoplasm)

806. draw_prot_O13525
   38.6269 prot_pool → prot_O13525  (cytoplasm)
   Genes: COQ4

807. draw_prot_P00045
   12.5321 prot_pool → prot_P00045  (cytoplasm)
   Genes: CYC7

808. draw_prot_P00358
   35.8464 prot_pool → prot_P00358  (cytoplasm)
   Genes: TDH2

809. glyceraldehyde-3-phosphate dehydrogenase (No3)
   pmet_r_0486 + 1.66334e-05 prot_P00358 → 1,3-bisphospho-D-glycerate + H+ + NADH  (cytoplasm)
   Genes: TDH2

810. glyceraldehyde-3-phosphate dehydrogenase (reversible) (No3)
   1.66334e-05 prot_P00358 + pmet_r_0486_REV → glyceraldehyde 3-phosphate + NAD + phosphate  (cytoplasm)
   Genes: TDH2

811. draw_prot_P00431
   40.3525 prot_pool → prot_P00431  (cytoplasm)
   Genes: CCP1

812. draw_prot_P00572
   24.6871 prot_pool → prot_P00572  (cytoplasm)
   Genes: CDC8

813. draw_prot_P00635
   52.8578 prot_pool → prot_P00635  (cytoplasm)
   Genes: PHO5

814. draw_prot_P00724
   60.6384 prot_pool → prot_P00724  (cytoplasm)
   Genes: SUC2

815. draw_prot_P00812
   35.6616 prot_pool → prot_P00812  (cytoplasm)
   Genes: CAR1

816. draw_prot_P00899
   56.7671 prot_pool → prot_P00899  (cytoplasm)
   Genes: TRP2

817. draw_prot_P00912
   24.1442 prot_pool → prot_P00912  (cytoplasm)
   Genes: TRP1

818. draw_prot_P00925
   46.9137 prot_pool → prot_P00925  (cytoplasm)
   Genes: ENO2

819. enolase (No3)
   pmet_r_0366 + 3.91236e-06 prot_P00925 → H2O + phosphoenolpyruvate  (cytoplasm)
   Genes: ENO2

820. enolase (reversible) (No3)
   3.91236e-06 prot_P00925 + pmet_r_0366_REV → 2-phospho-D-glyceric acid  (cytoplasm)
   Genes: ENO2

821. draw_prot_P00937
   53.4888 prot_pool → prot_P00937  (cytoplasm)
   Genes: TRP3

822. draw_prot_P00958
   85.677 prot_pool → prot_P00958  (cytoplasm)
   Genes: MES1

823. draw_prot_P03962
   29.2392 prot_pool → prot_P03962  (cytoplasm)
   Genes: URA3

824. draw_prot_P04161
   23.5399 prot_pool → prot_P04161  (cytoplasm)
   Genes: ADE8

825. draw_prot_P04385
   57.9437 prot_pool → prot_P04385  (cytoplasm)
   Genes: GAL1

826. draw_prot_P04397
   78.1942 prot_pool → prot_P04397  (cytoplasm)
   Genes: GAL10

827. draw_prot_P04803
   43.015 prot_pool → prot_P04803  (cytoplasm)
   Genes: MSW1

828. draw_prot_P05150
   37.8448 prot_pool → prot_P05150  (cytoplasm)
   Genes: ARG3

829. draw_prot_P05374
   101.202 prot_pool → prot_P05374  (cytoplasm)
   Genes: CHO2

830. draw_prot_P05375
   23.15 prot_pool → prot_P05375  (cytoplasm)
   Genes: OPI3

831. draw_prot_P06174
   30.9112 prot_pool → prot_P06174  (cytoplasm)
   Genes: HEM4

832. draw_prot_P06182
   30.0807 prot_pool → prot_P06182  (cytoplasm)
   Genes: CYC3

833. draw_prot_P06197
   24.8234 prot_pool → prot_P06197  (cytoplasm)
   Genes: PIS1

834. draw_prot_P06633
   23.8329 prot_pool → prot_P06633  (cytoplasm)
   Genes: HIS3

835. draw_prot_P06700
   63.2613 prot_pool → prot_P06700  (cytoplasm)
   Genes: SIR2

836. draw_prot_P06738
   103.274 prot_pool → prot_P06738  (cytoplasm)
   Genes: GPH1

837. draw_prot_P06773
   35.6457 prot_pool → prot_P06773  (cytoplasm)
   Genes: DCD1

838. draw_prot_P06776
   60.9991 prot_pool → prot_P06776  (cytoplasm)
   Genes: PDE2

839. 3',5'-cyclic-nucleotide phosphodiesterase (No2)
   pmet_r_0033 + 4.14594e-05 prot_P06776 → AMP + H+  (cytoplasm)
   Genes: PDE2

840. draw_prot_P06785
   35.0469 prot_pool → prot_P06785  (cytoplasm)
   Genes: CDC21

841. draw_prot_P07172
   42.6456 prot_pool → prot_P07172  (cytoplasm)
   Genes: HIS5

842. draw_prot_P07236
   54.0914 prot_pool → prot_P07236  (cytoplasm)
   Genes: MST1

843. draw_prot_P07250
   40.3526 prot_pool → prot_P07250  (cytoplasm)
   Genes: ARG82

844. draw_prot_P07258
   45.361 prot_pool → prot_P07258  (cytoplasm)
   Genes: CPA1

845. draw_prot_P07275
   64.4344 prot_pool → prot_P07275  (cytoplasm)
   Genes: PUT2

846. draw_prot_P07277
   48.459 prot_pool → prot_P07277  (cytoplasm)
   Genes: ERG12

847. draw_prot_P07285
   41.374 prot_pool → prot_P07285  (cytoplasm)
   Genes: TRP4

848. draw_prot_P07286
   50.3676 prot_pool → prot_P07286  (cytoplasm)
   Genes: ALG7

849. draw_prot_P07347
   27.6029 prot_pool → prot_P07347  (cytoplasm)
   Genes: ARD1

850. draw_prot_P07702
   155.344 prot_pool → prot_P07702  (cytoplasm)
   Genes: LYS2

851. draw_prot_P07807
   24.2608 prot_pool → prot_P07807  (cytoplasm)
   Genes: DFR1

852. draw_prot_P08004
   129.869 prot_pool → prot_P08004  (cytoplasm)
   Genes: CHS1

853. chitin synthase (No3)
   pmet_r_0272 + 6.84772e-07 prot_P08004 → chitin + H+ + UDP  (cytoplasm)
   Genes: CHS1

854. [1,4-(N-Acetyl-beta-D-glucosaminyl)]n glycanohydrolase (arm)
   chitin + H2O → pmet_r_4331  (cytoplasm)
   Genes: CTS2 or CTS1

855. [1,4-(N-Acetyl-beta-D-glucosaminyl)]n glycanohydrolase (No1)
   pmet_r_4331 + 3.32827e-06 prot_Q06350 → N-Acetyl-D-glucosamine  (cytoplasm)
   Genes: CTS2

856. [1,4-(N-Acetyl-beta-D-glucosaminyl)]n glycanohydrolase (reversible) (arm)
   N-Acetyl-D-glucosamine → pmet_r_4331_REV  (cytoplasm)
   Genes: CTS2 or CTS1

857. [1,4-(N-Acetyl-beta-D-glucosaminyl)]n glycanohydrolase (reversible) (No1)
   0.000213675 prot_Q06350 + pmet_r_4331_REV → chitin + H2O  (cytoplasm)
   Genes: CTS2

858. [1,4-(N-Acetyl-beta-D-glucosaminyl)]n glycanohydrolase (reversible) (No2)
   0.000213675 prot_P29029 + pmet_r_4331_REV → chitin + H2O  (cytoplasm)
   Genes: CTS1

859. [1,4-(N-Acetyl-beta-D-glucosaminyl)]n glycanohydrolase (No2)
   pmet_r_4331 + 3.32827e-06 prot_P29029 → N-Acetyl-D-glucosamine  (cytoplasm)
   Genes: CTS1